One subsystem of m9-EX_glc__D_e10.0-EX_thr__L_e6.67Context_Model (extrevaro/e-merlin), a genome-scale metabolic model of Escherichia coli str. K-12 substr. MG1655: 21 reactions and 19 genes.
The model file names no subsystems; reactions are grouped by the subsystem or pathway that their identifiers have in BiGG, VMH, KEGG or MetaCyc, so a group may be only a fragment of its pathway.

1. Phosphoribosylaminoimidazole carboxylase (mutase rxn), EC 5.4.99.18
   5-amino-1-(5-phospho-D-ribosyl)imidazole-4-carboxylate ⇌ 5-phosphoribosyl-5-carboxyaminoimidazole  (cytosol)
   Genes: purE

2. Adenylosuccinate synthase, EC 6.3.4.4
   L-Aspartate + GTP C10H12N5O14P3 + IMP C10H11N4O8P → N6-(1,2-Dicarboxyethyl)-AMP + GDP C10H12N5O11P2 + 2 H+ + Phosphate  (cytosol)
   Genes: purA

3. Adenylsuccinate lyase, EC 4.3.2.2
   N6-(1,2-Dicarboxyethyl)-AMP ⇌ AMP C10H12N5O7P + Fumarate  (cytosol)
   Genes: purB

4. Adenylosuccinate lyase, EC 4.3.2.2
   (S)-2-[5-Amino-1-(5-phospho-D-ribosyl)imidazole-4-carboxamido]succinate ⇌ 5-Amino-1-(5-Phospho-D-ribosyl)imidazole-4-carboxamide + Fumarate  (cytosol)
   Genes: purB

5. Phosphoribosylaminoimidazolecarboxamide formyltransferase, EC 2.1.2.3
   10-Formyltetrahydrofolate + 5-Amino-1-(5-Phospho-D-ribosyl)imidazole-4-carboxamide ⇌ 5-Formamido-1-(5-phospho-D-ribosyl)imidazole-4-carboxamide + 5,6,7,8-Tetrahydrofolate  (cytosol)
   Genes: purH

6. IMP cyclohydrolase, EC 2.1.2.3, 3.5.4.10
   H2O + IMP C10H11N4O8P ⇌ 5-Formamido-1-(5-phospho-D-ribosyl)imidazole-4-carboxamide  (cytosol)
   Genes: purH

7. Phosphoribosylglycinamide formyltransferase, EC 2.1.2.2
   10-Formyltetrahydrofolate + N1-(5-Phospho-D-ribosyl)glycinamide ⇌ N2-Formyl-N1-(5-phospho-D-ribosyl)glycinamide + H+ + 5,6,7,8-Tetrahydrofolate  (cytosol)
   Genes: purN

8. Phosphoribosylformylglycinamidine synthase, EC 6.3.5.3
   ATP C10H12N5O13P3 + N2-Formyl-N1-(5-phospho-D-ribosyl)glycinamide + L-Glutamine + H2O → ADP C10H12N5O10P2 + 2-(Formamido)-N1-(5-phospho-D-ribosyl)acetamidine + L-Glutamate + H+ + Phosphate  (cytosol)
   Genes: purL

9. Phosphoribosylaminoimidazole synthase, EC 6.3.3.1
   ATP C10H12N5O13P3 + 2-(Formamido)-N1-(5-phospho-D-ribosyl)acetamidine → ADP C10H12N5O10P2 + 5-amino-1-(5-phospho-D-ribosyl)imidazole + 2 H+ + Phosphate  (cytosol)
   Genes: purM

10. Phosphoribosylaminoimidazole carboxylase, EC 6.3.4.18
   5-amino-1-(5-phospho-D-ribosyl)imidazole + ATP C10H12N5O13P3 + Bicarbonate → 5-phosphoribosyl-5-carboxyaminoimidazole + ADP C10H12N5O10P2 + H+ + Phosphate  (cytosol)
   Genes: purK

11. Fumarate dependent DHORD, EC 1.3.98.1
   (S)-Dihydroorotate + Fumarate → Orotate C5H3N2O4 + Succinate  (cytosol)

12. Orotate phosphoribosyltransferase, EC 2.4.2.10
   Orotidine 5'-phosphate + Diphosphate ⇌ Orotate C5H3N2O4 + 5-Phospho-alpha-D-ribose 1-diphosphate  (cytosol)
   Genes: pyrE

13. Glutamine phosphoribosyldiphosphate amidotransferase, EC 2.4.2.14
   L-Glutamine + H2O + 5-Phospho-alpha-D-ribose 1-diphosphate → L-Glutamate + Diphosphate + 5-Phospho-beta-D-ribosylamine  (cytosol)
   Genes: purF

14. Phosphoribosylglycinamide synthase, EC 6.3.4.13
   ATP C10H12N5O13P3 + Glycine + 5-Phospho-beta-D-ribosylamine ⇌ ADP C10H12N5O10P2 + N1-(5-Phospho-D-ribosyl)glycinamide + H+ + Phosphate  (cytosol)
   Genes: purD

15. Aspartate carbamoyltransferase, EC 2.1.3.2
   L-Aspartate + Carbamoyl phosphate → N-Carbamoyl-L-aspartate + H+ + Phosphate  (cytosol)
   Genes: pyrB or (pyrI and pyrB)

16. Dihydroorotase, EC 3.5.2.3
   (S)-Dihydroorotate + H2O ⇌ N-Carbamoyl-L-aspartate + H+  (cytosol)
   Genes: pyrC

17. CTP synthase (glutamine), EC 6.3.4.2
   ATP C10H12N5O13P3 + L-Glutamine + H2O + UTP C9H11N2O15P3 → ADP C10H12N5O10P2 + CTP C9H12N3O14P3 + L-Glutamate + 2 H+ + Phosphate  (cytosol)
   Genes: pyrG

18. IMP dehydrogenase, EC 1.1.1.205
   H2O + IMP C10H11N4O8P + NAD+ → H+ + NADH + Xanthosine 5'-phosphate  (cytosol)
   Genes: guaB

19. GMP synthase, EC 6.3.5.2
   ATP C10H12N5O13P3 + L-Glutamine + H2O + Xanthosine 5'-phosphate → AMP C10H12N5O7P + L-Glutamate + GMP C10H12N5O8P + 2 H+ + Diphosphate  (cytosol)
   Genes: guaA

20. Orotidine-5'-phosphate decarboxylase, EC 4.1.1.23
   H+ + Orotidine 5'-phosphate → CO2 + UMP C9H11N2O9P  (cytosol)
   Genes: pyrF

21. Phosphoribosylaminoimidazolesuccinocarboxamide synthase, EC 6.3.2.6
   5-amino-1-(5-phospho-D-ribosyl)imidazole-4-carboxylate + L-Aspartate + ATP C10H12N5O13P3 → (S)-2-[5-Amino-1-(5-phospho-D-ribosyl)imidazole-4-carboxamido]succinate + ADP C10H12N5O10P2 + H+ + Phosphate  (cytosol)
   Genes: purC

Subsystem: Purine and Pyrimidine Biosynthesis